Cardiolipin Biosynthesis CL(8:0/24:0/24:0/25:0) (SMP0345192)

Organism: Mus musculus
Category: Metabolite Pathway / Metabolic

Description:
Cardiolipin (CL) is an important component of the inner mitochondrial membrane where it constitutes about 20% of the total lipid composition. It is essential for the optimal function of numerous enzymes that are involved in mitochondrial energy metabolism (Wikipedia). Cardiolipin biosynthesis occurs mainly in the mitochondria, but there also exists an alternative synthesis route for CDP-diacylglycerol that takes place in the endoplasmic reticulum. This second route may supplement this pathway. All membrane-localized enzymes are coloured dark green in the image. First, dihydroxyacetone phosphate (or glycerone phosphate) from glycolysis is used by the cytosolic enzyme glycerol-3-phosphate dehydrogenase [NAD(+)] to synthesize sn-glycerol 3-phosphate. Second, the mitochondrial outer membrane enzyme glycerol-3-phosphate acyltransferase esterifies an acyl-group to the sn-1 position of sn-glycerol 3-phosphate to form 1-acyl-sn-glycerol 3-phosphate (lysophosphatidic acid or LPA). Third, the enzyme 1-acyl-sn-glycerol-3-phosphate acyltransferase converts LPA into phosphatidic acid (PA or 1,2-diacyl-sn-glycerol 3-phosphate) by esterifying an acyl-group to the sn-2 position of the glycerol backbone. PA is then transferred to the inner mitochondrial membrane to continue cardiolipin synthesis. Fourth, magnesium-dependent phosphatidate cytidylyltransferase catalyzes the conversion of PA into CDP-diacylglycerol. Fifth, CDP-diacylglycerol--glycerol-3-phosphate 3-phosphatidyltransferase synthesizes phosphatidylglycerophosphate (PGP). Sixth, phosphatidylglycerophosphatase and protein-tyrosine phosphatase dephosphorylates PGP to form phosphatidylglycerol (PG). Last, cardiolipin synthase catalyzes the synthesis of cardiolipin by transferring a phosphatidyl group from a second CDP-diacylglycerol to PG. It requires a divalent metal cation cofactor.

References:
PMID 3027100, PMID 3755721, PMID 3015943, PMID 1721057, PMID 16682971, PMID 16141072